# Carbon metabolism - Microbacterium resistens
KEGG pathway mrn01200
Organism: Microbacterium resistens (Prokaryotes > Bacteria > Actinomycetota > Microbacterium)
The steps and any description are KEGG's general ones. This genome's genes are matched to them by orthology.
Class: Pathway map

Carbon metabolism is the most basic aspect of life. This map presents an overall view of central carbon metabolism, where the number of carbons is shown for each compound denoted by a circle, excluding a cofactor (CoA, CoM, THF, or THMPT) that is replaced by an asterisk. The map contains carbon utilization pathways of glycolysis (map00010), pentose phosphate pathway (map00030), and citrate cycle (map00020), and six known carbon fixation pathways (map00710 and map00720) as well as some pathways of methane metabolism (map00680). The six carbon fixation pathways are: (1) reductive pentose phosphate cycle (Calvin cycle) in plants and cyanobacteria that perform oxygenic photosynthesis, (2) reductive citrate cycle in photosynthetic green sulfur bacteria and some chemolithoautotrophs, (3) 3-hydroxypropionate bi-cycle in photosynthetic green nonsulfur bacteria, two variants of 4-hydroxybutyrate pathways in Crenarchaeota called (4) hydroxypropionate-hydroxybutyrate cycle and (5) dicarboxylate-hydroxybutyrate cycle, and (6) reductive acetyl-CoA pathway in methanogenic bacteria.

Pentose phosphate pathway (Pentose phosphate cycle) (module M00004, complete in this genome)
1. beta-D-Glucose 6-phosphate => D-Glucono-1,5-lactone 6-phosphate. beta-D-Glucose 6-phosphate + NADP+ <=> D-Glucono-1,5-lactone 6-phosphate + NADPH + H+ (R02736, EC 1.1.1.363, 1.1.1.49). Catalysed by glucose-6-phosphate 1-dehydrogenase: zwf (K8F61_03685). Alternatively: beta-D-Glucose 6-phosphate + NAD+ <=> D-Glucono-1,5-lactone 6-phosphate + NADH + H+ (R10907, EC 1.1.1.363). Catalysed by glucose-6-phosphate 1-dehydrogenase: zwf.
2. D-Glucono-1,5-lactone 6-phosphate => 6-Phospho-D-gluconate. D-Glucono-1,5-lactone 6-phosphate + H2O <=> 6-Phospho-D-gluconate (R02035, EC 3.1.1.31). Catalysed by 6-phosphogluconolactonase: pgl (K8F61_03675).
3. 6-Phospho-D-gluconate => D-Ribulose 5-phosphate. 6-Phospho-D-gluconate + NADP+ <=> D-Ribulose 5-phosphate + CO2 + NADPH + H+ (R01528, EC 1.1.1.44). Catalysed by 6-phosphogluconate dehydrogenase: gndA (K8F61_00760), gnd (K8F61_06735). Alternatively: 6-Phospho-D-gluconate + NAD+ <=> D-Ribulose 5-phosphate + CO2 + NADH + H+ (R10221, EC 1.1.1.343). Catalysed by 6-phosphogluconate dehydrogenase: gndA, gnd.
4. D-Ribulose 5-phosphate <=> D-Xylulose 5-phosphate (R01529, EC 5.1.3.1). Catalysed by ribulose-phosphate 3-epimerase: rpe (K8F61_04325).
5. From the product of step 3: D-Ribulose 5-phosphate <=> D-Ribose 5-phosphate. D-Ribose 5-phosphate <=> D-Ribulose 5-phosphate (R01056, EC 5.3.1.6). Catalysed by ribose 5-phosphate isomerase B: K8F61_05545.
6. D-Ribose 5-phosphate + D-Xylulose 5-phosphate <=> Sedoheptulose 7-phosphate + D-Glyceraldehyde 3-phosphate. Sedoheptulose 7-phosphate + D-Glyceraldehyde 3-phosphate <=> D-Ribose 5-phosphate + D-Xylulose 5-phosphate (R01641, EC 2.2.1.1). Catalysed by transketolase: tkt (K8F61_03700), K8F61_05575.
7. Sedoheptulose 7-phosphate + D-Glyceraldehyde 3-phosphate <=> D-Erythrose 4-phosphate + D-Fructose 6-phosphate (R08575, EC 2.2.1.2). Catalysed by transaldolase: tal (K8F61_03695).
8. D-Erythrose 4-phosphate + D-Xylulose 5-phosphate <=> D-Fructose 6-phosphate + D-Glyceraldehyde 3-phosphate. D-Fructose 6-phosphate + D-Glyceraldehyde 3-phosphate <=> D-Erythrose 4-phosphate + D-Xylulose 5-phosphate (R01067, EC 2.2.1.1). Catalysed by transketolase: tkt, K8F61_05575.
9. D-Fructose 6-phosphate <=> alpha-D-Glucose 6-phosphate. alpha-D-Glucose 6-phosphate <=> D-Fructose 6-phosphate (R13199, EC 5.3.1.9). Catalysed by glucose-6-phosphate isomerase: K8F61_03690.
10. alpha-D-Glucose 6-phosphate <=> beta-D-Glucose 6-phosphate (R02739, EC 5.3.1.9). Catalysed by glucose-6-phosphate isomerase: K8F61_03690.

Glycolysis (Embden-Meyerhof pathway), glucose => pyruvate (module M00001, complete in this genome)
1. alpha-D-Glucose => alpha-D-Glucose 6-phosphate. ATP + alpha-D-Glucose <=> ADP + alpha-D-Glucose 6-phosphate (R01786, EC 2.7.1.2). Catalysed by glucokinase: K8F61_08835, K8F61_12090, K8F61_12140, K8F61_12245, K8F61_12870, K8F61_14975. Alternatively: Polyphosphate + alpha-D-Glucose <=> Polyphosphate + alpha-D-Glucose 6-phosphate (R02189, EC 2.7.1.63). Catalysed by polyphosphate glucokinase: K8F61_04885.
2. alpha-D-Glucose 6-phosphate <=> D-Fructose 6-phosphate. Reaction R13199 (K8F61_03690), as in step 9 of module M00004.
3. D-Fructose 6-phosphate => D-Fructose 1,6-bisphosphate. ATP + D-Fructose 6-phosphate <=> ADP + D-Fructose 1,6-bisphosphate (R00756, EC 2.7.1.11). Catalysed by ATP-dependent phosphofructokinase / diphosphate-dependent phosphofructokinase: K8F61_07100.
4. D-Fructose 1,6-bisphosphate <=> Glycerone phosphate + D-Glyceraldehyde 3-phosphate (R01068, EC 4.1.2.13). Catalysed by fructose-bisphosphate aldolase, class II: fbaA (K8F61_01065), K8F61_12860.
5. Glycerone phosphate <=> D-Glyceraldehyde 3-phosphate. D-Glyceraldehyde 3-phosphate <=> Glycerone phosphate (R01015, EC 5.3.1.1). Catalysed by triosephosphate isomerase (TIM): tpiA (K8F61_02800).
6. D-Glyceraldehyde 3-phosphate <=> 3-Phospho-D-glyceroyl phosphate. D-Glyceraldehyde 3-phosphate + Orthophosphate + NAD+ <=> 3-Phospho-D-glyceroyl phosphate + NADH + H+ (R01061, EC 1.2.1.12). Catalysed by glyceraldehyde 3-phosphate dehydrogenase (phosphorylating): gap (K8F61_02790), K8F61_08400.
7. 3-Phospho-D-glyceroyl phosphate <=> 3-Phospho-D-glycerate. ATP + 3-Phospho-D-glycerate <=> ADP + 3-Phospho-D-glyceroyl phosphate (R01512, EC 2.7.2.3). Catalysed by phosphoglycerate kinase: K8F61_02795.
8. 3-Phospho-D-glycerate <=> 2-Phospho-D-glycerate. 2-Phospho-D-glycerate <=> 3-Phospho-D-glycerate (R01518, EC 5.4.2.11). Catalysed by 2,3-bisphosphoglycerate-dependent phosphoglycerate mutase: K8F61_18820; 2,3-bisphosphoglycerate-dependent phosphoglycerate mutase: K8F61_05915.
9. 2-Phospho-D-glycerate <=> Phosphoenolpyruvate. 2-Phospho-D-glycerate <=> Phosphoenolpyruvate + H2O (R00658, EC 4.2.1.11). Catalysed by enolase 1/2/3: eno (K8F61_00870).
10. Phosphoenolpyruvate => Pyruvate. ATP + Pyruvate <=> ADP + Phosphoenolpyruvate (R00200, EC 2.7.1.40). Catalysed by pyruvate kinase: pyk (K8F61_04260).

Citrate cycle (TCA cycle, Krebs cycle) (module M00009, complete in this genome)
1. Acetyl-CoA + Oxaloacetate <=> Citrate. Citrate + CoA <=> Acetyl-CoA + H2O + Oxaloacetate (R00351, EC 2.3.3.1, 2.3.3.5). Catalysed by citrate synthase: K8F61_01335, K8F61_04690, K8F61_04695; 2-methylcitrate synthase: K8F61_15695.
2. Citrate => Isocitrate. Citrate <=> cis-Aconitate + H2O (R01325, EC 4.2.1.3). Catalysed by aconitate hydratase A / 2-methylisocitrate dehydratase: K8F61_04700. Then: Isocitrate <=> cis-Aconitate + H2O (R01900, EC 4.2.1.3). Catalysed by aconitate hydratase A / 2-methylisocitrate dehydratase: K8F61_04700. Alternatively: Citrate <=> Isocitrate (R01324, EC 4.2.1.3). Catalysed by aconitate hydratase A / 2-methylisocitrate dehydratase: K8F61_04700.
3. Isocitrate => 2-Oxoglutarate. Isocitrate + NADP+ <=> Oxalosuccinate + NADPH + H+ (R01899, EC 1.1.1.42). Catalysed by isocitrate dehydrogenase: K8F61_08865. Then: Oxalosuccinate <=> 2-Oxoglutarate + CO2 (R00268, EC 1.1.1.42). Catalysed by isocitrate dehydrogenase: K8F61_08865. Alternatively: Isocitrate + NADP+ <=> 2-Oxoglutarate + CO2 + NADPH + H+ (R00267, EC 1.1.1.42). Catalysed by isocitrate dehydrogenase: K8F61_08865.
4. 2-Oxoglutarate + Enzyme N6-(lipoyl)lysine => [Dihydrolipoyllysine-residue succinyltransferase] S-succinyldihydrolipoyllysine. 2-Oxoglutarate + Thiamin diphosphate <=> 3-Carboxy-1-hydroxypropyl-ThPP + CO2 (R00621, EC 1.2.4.2). Catalysed by multifunctional 2-oxoglutarate metabolism enzyme: K8F61_07675. Then: 3-Carboxy-1-hydroxypropyl-ThPP + Enzyme N6-(lipoyl)lysine <=> [Dihydrolipoyllysine-residue succinyltransferase] S-succinyldihydrolipoyllysine + Thiamin diphosphate (R03316, EC 1.2.4.2). Catalysed by multifunctional 2-oxoglutarate metabolism enzyme: K8F61_07675. Alternatively: 2-Oxoglutarate + Enzyme N6-(lipoyl)lysine <=> [Dihydrolipoyllysine-residue succinyltransferase] S-succinyldihydrolipoyllysine + CO2 (R01700, EC 1.2.4.2). Catalysed by multifunctional 2-oxoglutarate metabolism enzyme: K8F61_07675.
5. [Dihydrolipoyllysine-residue succinyltransferase] S-succinyldihydrolipoyllysine => Succinyl-CoA + Enzyme N6-(dihydrolipoyl)lysine. Succinyl-CoA + Enzyme N6-(dihydrolipoyl)lysine <=> CoA + [Dihydrolipoyllysine-residue succinyltransferase] S-succinyldihydrolipoyllysine (R02570, EC 2.3.1.61). Catalysed by multifunctional 2-oxoglutarate metabolism enzyme: K8F61_07675.
6. Enzyme N6-(dihydrolipoyl)lysine => Enzyme N6-(lipoyl)lysine. Enzyme N6-(dihydrolipoyl)lysine + NAD+ <=> Enzyme N6-(lipoyl)lysine + NADH + H+ (R07618, EC 1.8.1.4). Catalysed by dihydrolipoyl dehydrogenase: lpdA (K8F61_02360), lpdA (K8F61_04805).
7. Succinyl-CoA <=> Succinate. ATP + Succinate + CoA <=> ADP + Orthophosphate + Succinyl-CoA (R00405, EC 6.2.1.5). Catalysed by succinyl-CoA synthetase alpha subunit: sucD (K8F61_08940); succinyl-CoA synthetase beta subunit: sucC (K8F61_08945).
8. Succinate <=> Fumarate. Quinone + Succinate <=> Hydroquinone + Fumarate (R02164, EC 1.3.5.1). Catalysed by succinate dehydrogenase flavoprotein subunit: sdhA (K8F61_08270), K8F61_08440; succinate dehydrogenase iron-sulfur subunit: K8F61_08275; succinate dehydrogenase cytochrome b subunit: sdhC (K8F61_08260); succinate dehydrogenase membrane anchor subunit: K8F61_08265.
9. Fumarate <=> (S)-Malate. (S)-Malate <=> Fumarate + H2O (R01082, EC 4.2.1.2). Catalysed by fumarate hydratase, class II: K8F61_01005.
10. (S)-Malate => Oxaloacetate. (S)-Malate + NAD+ <=> Oxaloacetate + NADH + H+ (R00342, EC 1.1.1.37). Catalysed by malate dehydrogenase: K8F61_11330. Alternatively: (S)-Malate + Quinone <=> Oxaloacetate + Hydroquinone (R00361, EC 1.1.5.4). Catalysed by malate dehydrogenase (quinone): K8F61_18375.

Methylcitrate cycle (module M00982, complete in this genome)
1. Oxaloacetate + Propanoyl-CoA <=> 2-Methylcitrate. 2-Methylcitrate + CoA <=> Propanoyl-CoA + Oxaloacetate + H2O (R00931, EC 2.3.3.5). Catalysed by 2-methylcitrate synthase: K8F61_15695.
2. 2-Methylcitrate => 2-Methyl-trans-aconitate. Reaction R11263. No gene is listed for this step.
3. 2-Methyl-trans-aconitate => (Z)-But-2-ene-1,2,3-tricarboxylate. Reaction R11264. No gene is listed for this step.
- Alternative to steps 2-3: 2-Methylcitrate => (Z)-But-2-ene-1,2,3-tricarboxylate. 2-Methylcitrate <=> (Z)-But-2-ene-1,2,3-tricarboxylate + H2O (R04424, EC 4.2.1.79). Catalysed by 2-methylcitrate dehydratase: K8F61_15685.
4. (Z)-But-2-ene-1,2,3-tricarboxylate <=> (2S,3R)-3-Hydroxybutane-1,2,3-tricarboxylate. (2S,3R)-3-Hydroxybutane-1,2,3-tricarboxylate <=> (Z)-But-2-ene-1,2,3-tricarboxylate + H2O (R04425, EC 4.2.1.99). Catalysed by aconitate hydratase A / 2-methylisocitrate dehydratase: K8F61_04700.
5. (2S,3R)-3-Hydroxybutane-1,2,3-tricarboxylate <=> Succinate. (2S,3R)-3-Hydroxybutane-1,2,3-tricarboxylate <=> Pyruvate + Succinate (R00409, EC 4.1.3.30). Catalysed by isocitrate/methylisocitrate lyase: aceA (K8F61_09170); methylisocitrate lyase: prpB (K8F61_15690).
6. Succinate <=> Fumarate. Reaction R02164 (sdhA, K8F61_08440, K8F61_08275, sdhC, K8F61_08265), as in step 8 of module M00009.
7. Fumarate <=> (S)-Malate. Reaction R01082 (K8F61_01005), as in step 9 of module M00009.
8. (S)-Malate => Oxaloacetate. Reaction R00342 (K8F61_11330), as in step 10 of module M00009. Alternatively: Reaction R00361 (K8F61_18375), as in step 10 of module M00009.

Glyoxylate cycle (module M00012, complete in this genome)
1. Acetyl-CoA + Oxaloacetate <=> Citrate. Reaction R00351 (K8F61_01335, K8F61_04690, K8F61_04695, K8F61_15695), as in step 1 of module M00009.
2. Citrate => cis-Aconitate. Reaction R01325 (K8F61_04700), as in step 2 of module M00009.
3. cis-Aconitate => Isocitrate. Reaction R01900 (K8F61_04700), as in step 2 of module M00009.
4. Isocitrate => Glyoxylate. Isocitrate <=> Succinate + Glyoxylate (R00479, EC 4.1.3.1). Catalysed by isocitrate/methylisocitrate lyase: aceA.
5. Acetyl-CoA + Glyoxylate <=> (S)-Malate. (S)-Malate + CoA <=> Acetyl-CoA + H2O + Glyoxylate (R00472, EC 2.3.3.9). Catalysed by malate synthase: aceB (K8F61_09175), K8F61_14955, aceB (K8F61_18205).
6. (S)-Malate <=> Oxaloacetate. Reaction R00342 (K8F61_11330), as in step 10 of module M00009.

Glycine cleavage system (module M00621, complete in this genome)
1. Glycine + Lipoylprotein <=> [Protein]-S8-aminomethyldihydrolipoyllysine + CO2 (R03425, EC 1.4.4.2). Catalysed by glycine cleavage system P protein (glycine dehydrogenase): gcvP (K8F61_01265).
2. [Protein]-S8-aminomethyldihydrolipoyllysine + Tetrahydrofolate <=> Dihydrolipoylprotein + 5,10-Methylenetetrahydrofolate + Ammonia (R04125, EC 2.1.2.10). Catalysed by glycine cleavage system T protein (aminomethyltransferase): gcvT (K8F61_01255).
3. Dihydrolipoylprotein => Lipoylprotein. Dihydrolipoylprotein + NAD+ <=> Lipoylprotein + NADH + H+ (R03815, EC 1.8.1.4). Catalysed by dihydrolipoyl dehydrogenase: lpdA.
4. From the substrate of step 2: Glycine + Tetrahydrofolate => Ammonia + 5,10-Methylenetetrahydrofolate. Glycine + Tetrahydrofolate + NAD+ <=> 5,10-Methylenetetrahydrofolate + Ammonia + CO2 + NADH + H+ (R01221, EC 1.4.1.27). Catalysed by glycine cleavage system P protein (glycine dehydrogenase): gcvP; dihydrolipoyl dehydrogenase: lpdA; glycine cleavage system T protein (aminomethyltransferase): gcvT; glycine cleavage system H protein: gcvH (K8F61_01260).

Serine biosynthesis, glycerate-3P => serine (module M00020, complete in this genome)
1. 3-Phospho-D-glycerate => 3-Phosphonooxypyruvate. 3-Phospho-D-glycerate + NAD+ <=> 3-Phosphonooxypyruvate + NADH + H+ (R01513, EC 1.1.1.95). Catalysed by D-3-phosphoglycerate dehydrogenase / 2-oxoglutarate reductase: serA (K8F61_06535), K8F61_12525, K8F61_15470.
2. 3-Phosphonooxypyruvate => O-Phospho-L-serine. O-Phospho-L-serine + 2-Oxoglutarate <=> 3-Phosphonooxypyruvate + L-Glutamate (R04173, EC 2.6.1.52). Catalysed by phosphoserine aminotransferase: serC (K8F61_18990).
3. O-Phospho-L-serine => L-Serine. O-Phospho-L-serine + H2O <=> L-Serine + Orthophosphate (R00582, EC 3.1.3.3). Catalysed by phosphoserine phosphatase: serB (K8F61_03835).

Cysteine biosynthesis, serine => cysteine (module M00021, complete in this genome)
1. L-Serine => O-Acetyl-L-serine. L-Serine + Acetyl-CoA <=> O-Acetyl-L-serine + CoA (R00586, EC 2.3.1.30). Catalysed by serine O-acetyltransferase: cysE (K8F61_07370).
2. O-Acetyl-L-serine + Hydrogen sulfide => L-Cysteine. O-Acetyl-L-serine + Hydrogen sulfide <=> L-Cysteine + Acetate (R00897, EC 2.5.1.47). Catalysed by cysteine synthase: cysK (K8F61_07365).

Phosphate acetyltransferase-acetate kinase pathway, acetyl-CoA => acetate (module M00579, complete in this genome)
1. Acetyl-CoA <=> Acetyl phosphate. Acetyl-CoA + Orthophosphate <=> CoA + Acetyl phosphate (R00230, EC 2.3.1.8). Catalysed by phosphate acetyltransferase: pta (K8F61_04625).
2. Acetyl phosphate <=> Acetate. ATP + Acetate <=> ADP + Acetyl phosphate (R00315, EC 2.7.2.1). Catalysed by acetate kinase: K8F61_04620.

Reductive pentose phosphate cycle (Calvin cycle) (module M00165, partly present)
1. CO2 + D-Ribulose 1,5-bisphosphate => 3-Phospho-D-glycerate. Reaction R00024. No gene is listed for this step.
2. 3-Phospho-D-glycerate <=> 3-Phospho-D-glyceroyl phosphate. Reaction R01512 (K8F61_02795), as in step 7 of module M00001.
3. 3-Phospho-D-glyceroyl phosphate <=> D-Glyceraldehyde 3-phosphate. Reaction R01061 (gap, K8F61_08400), as in step 6 of module M00001.
4. D-Glyceraldehyde 3-phosphate <=> Glycerone phosphate. Reaction R01015 (tpiA), as in step 5 of module M00001.
5. D-Glyceraldehyde 3-phosphate + Glycerone phosphate <=> D-Fructose 1,6-bisphosphate. Reaction R01068 (fbaA, K8F61_12860), as in step 4 of module M00001.
6. D-Fructose 1,6-bisphosphate => D-Fructose 6-phosphate. D-Fructose 1,6-bisphosphate + H2O <=> D-Fructose 6-phosphate + Orthophosphate (R00762, EC 3.1.3.11). Catalysed by fructose-1,6-bisphosphatase II: glpX (K8F61_01070).
7. D-Fructose 6-phosphate + D-Glyceraldehyde 3-phosphate <=> D-Erythrose 4-phosphate + D-Xylulose 5-phosphate. Reaction R01067 (tkt, K8F61_05575), as in step 8 of module M00004.
8. D-Erythrose 4-phosphate + Glycerone phosphate => Sedoheptulose 1,7-bisphosphate. Sedoheptulose 1,7-bisphosphate <=> Glycerone phosphate + D-Erythrose 4-phosphate (R01829, EC 4.1.2.13). Catalysed by fructose-bisphosphate aldolase, class II: fbaA, K8F61_12860.
9. From the product of step 7: D-Erythrose 4-phosphate + D-Fructose 6-phosphate <=> Sedoheptulose 7-phosphate + D-Glyceraldehyde 3-phosphate. Reaction R08575 (tal), as in step 7 of module M00004.
10. From the product of step 8: Sedoheptulose 1,7-bisphosphate => Sedoheptulose 7-phosphate. Reaction R01845. No gene is listed for this step.
11. Sedoheptulose 7-phosphate + D-Glyceraldehyde 3-phosphate <=> D-Ribose 5-phosphate + D-Xylulose 5-phosphate. Reaction R01641 (tkt, K8F61_05575), as in step 6 of module M00004.
12. D-Ribose 5-phosphate <=> D-Ribulose 5-phosphate. Reaction R01056 (K8F61_05545), as in step 5 of module M00004.
13. From the product of step 11: D-Xylulose 5-phosphate <=> D-Ribulose 5-phosphate. Reaction R01529 (rpe), as in step 4 of module M00004.
14. D-Ribulose 5-phosphate => D-Ribulose 1,5-bisphosphate. Reaction R01523. No gene is listed for this step.

Semi-phosphorylative Entner-Doudoroff pathway, gluconate => glycerate-3P (module M00308, partly present)
1. D-Gluconic acid => 2-Dehydro-3-deoxy-D-gluconate. Reaction R01538. No gene is listed for this step.
2. 2-Dehydro-3-deoxy-D-gluconate => 2-Dehydro-3-deoxy-6-phospho-D-gluconate. ATP + 2-Dehydro-3-deoxy-D-gluconate <=> ADP + 2-Dehydro-3-deoxy-6-phospho-D-gluconate (R01541, EC 2.7.1.45). Catalysed by 2-dehydro-3-deoxygluconokinase: K8F61_00190, K8F61_09895.
3. 2-Dehydro-3-deoxy-6-phospho-D-gluconate <=> D-Glyceraldehyde 3-phosphate + Pyruvate (R05605, EC 4.1.2.14). Catalysed by 2-dehydro-3-deoxyphosphogluconate aldolase / (4S)-4-hydroxy-2-oxoglutarate aldolase: K8F61_12670, K8F61_15330.
4. D-Glyceraldehyde 3-phosphate <=> 3-Phospho-D-glyceroyl phosphate. Reaction R01061 (gap, K8F61_08400), as in step 6 of module M00001.
5. 3-Phospho-D-glyceroyl phosphate <=> 3-Phospho-D-glycerate. Reaction R01512 (K8F61_02795), as in step 7 of module M00001.

Further reactions
- Acetyl-CoA => Malonyl-CoA. ATP + Acetyl-CoA + HCO3- <=> ADP + Orthophosphate + Malonyl-CoA (R00742, EC 6.4.1.2). Catalysed by acetyl-CoA/propionyl-CoA/long-chain acyl-CoA carboxylase, biotin carboxylase, biotin carboxyl carrier protein: K8F61_08110, K8F61_11805.
- Propanoyl-CoA => (S)-Methylmalonyl-CoA. ATP + Propanoyl-CoA + HCO3- <=> ADP + Orthophosphate + (S)-Methylmalonyl-CoA (R01859, EC 6.4.1.3). Catalysed by acetyl-CoA/propionyl-CoA/long-chain acyl-CoA carboxylase, biotin carboxylase, biotin carboxyl carrier protein: K8F61_08110, K8F61_11805; propionyl-CoA/long-chain acyl-CoA carboxylase carboxyl transferase subunit: K8F61_08070.
- Acetoacetyl-CoA <=> Acetyl-CoA. 2 Acetyl-CoA <=> CoA + Acetoacetyl-CoA (R00238, EC 2.3.1.16, 2.3.1.9). Catalysed by acetyl-CoA C-acetyltransferase: K8F61_06670, K8F61_15865, K8F61_15945.
- Phosphoenolpyruvate => Oxaloacetate. Orthophosphate + Oxaloacetate <=> H2O + Phosphoenolpyruvate + CO2 (R00345, EC 4.1.1.31). Catalysed by phosphoenolpyruvate carboxylase: K8F61_00805.
- Pyruvate => Oxaloacetate. ATP + Pyruvate + HCO3- <=> ADP + Orthophosphate + Oxaloacetate (R00344, EC 6.4.1.1). Catalysed by pyruvate carboxylase: K8F61_02385.
- Glycine => L-Serine. 5,10-Methylenetetrahydrofolate + Glycine + H2O <=> Tetrahydrofolate + L-Serine (R00945, EC 2.1.2.1). Catalysed by glycine hydroxymethyltransferase: K8F61_08775.
- (S)-Malate <=> Pyruvate. (S)-Malate + NAD+ <=> Pyruvate + CO2 + NADH + H+ (R00214, EC 1.1.1.38). Catalysed by malate dehydrogenase (oxaloacetate-decarboxylating): K8F61_18200.
- Acetate => Acetyl-CoA. ATP + Acetate + CoA <=> AMP + Diphosphate + Acetyl-CoA (R00235, EC 6.2.1.1). Catalysed by acetyl-CoA synthetase: K8F61_14000, acs (K8F61_18450).
- 10-Formyltetrahydrofolate => 5,10-Methenyltetrahydrofolate. 5,10-Methenyltetrahydrofolate + H2O <=> 10-Formyltetrahydrofolate + H+ (R01655, EC 3.5.4.9). Catalysed by methylenetetrahydrofolate dehydrogenase (NADP+) / methenyltetrahydrofolate cyclohydrolase: K8F61_08770.
- 5,10-Methenyltetrahydrofolate => 5,10-Methylenetetrahydrofolate. 5,10-Methylenetetrahydrofolate + NADP+ <=> 5,10-Methenyltetrahydrofolate + NADPH (R01220, EC 1.5.1.5). Catalysed by methylenetetrahydrofolate dehydrogenase (NADP+) / methenyltetrahydrofolate cyclohydrolase: K8F61_08770.
- 5,10-Methylenetetrahydrofolate => 5-Methyltetrahydrofolate. 5-Methyltetrahydrofolate + NAD+ <=> 5,10-Methylenetetrahydrofolate + NADH + H+ (R07168, EC 1.5.1.54). Catalysed by methylenetetrahydrofolate reductase (NADH): K8F61_01700.
- Propanoyl-CoA => Propenoyl-CoA. Propanoyl-CoA + Oxygen <=> Propenoyl-CoA + Hydrogen peroxide (R12356, EC 1.3.3.6). Catalysed by acyl-CoA oxidase: K8F61_11500.
- 3-Oxopropanoate => Acetyl-CoA. 3-Oxopropanoate + CoA + NAD+ <=> Acetyl-CoA + CO2 + NADH + H+ (R00705, EC 1.2.1.18, 1.2.1.27). Catalysed by malonate-semialdehyde dehydrogenase (acetylating) / methylmalonate-semialdehyde dehydrogenase: K8F61_15395, K8F61_15710, K8F61_16245.
- 3-Oxopropanoate => Acetyl-CoA. 3-Oxopropanoate + CoA + NADP+ <=> Acetyl-CoA + CO2 + NADPH + H+ (R00706, EC 1.2.1.18). Catalysed by malonate-semialdehyde dehydrogenase (acetylating) / methylmalonate-semialdehyde dehydrogenase: K8F61_15395, K8F61_15710, K8F61_16245.
- D-Ribose 5-phosphate <=> 5-Phospho-alpha-D-ribose 1-diphosphate. ATP + D-Ribose 5-phosphate <=> AMP + 5-Phospho-alpha-D-ribose 1-diphosphate (R01049, EC 2.7.6.1). Catalysed by ribose-phosphate pyrophosphokinase: K8F61_00700.
- Pyruvate => Acetyl-CoA. Pyruvate + CoA + NAD+ <=> Acetyl-CoA + CO2 + NADH + H+ (R00209, EC 1.2.1.104). Catalysed by pyruvate dehydrogenase E1 component: aceE (K8F61_05370), K8F61_09030, aceE (K8F61_18190); dihydrolipoyl dehydrogenase: lpdA; pyruvate dehydrogenase E2 component (dihydrolipoyllysine-residue acetyltransferase): sucB (K8F61_04810).
- Butanoyl-CoA => Crotonoyl-CoA. Butanoyl-CoA + FAD <=> FADH2 + Crotonoyl-CoA (R01175, EC 1.3.3.6). Catalysed by acyl-CoA oxidase: K8F61_11500.
- (S)-3-Hydroxybutanoyl-CoA <=> Acetoacetyl-CoA. (S)-3-Hydroxybutanoyl-CoA + NADP+ <=> Acetoacetyl-CoA + NADPH + H+ (R01976, EC 1.1.1.157). Catalysed by 3-hydroxybutyryl-CoA dehydrogenase: K8F61_09270.
- 2-Oxoglutarate => Succinyl-CoA. 2-Oxoglutarate + CoA + NAD+ <=> Succinyl-CoA + CO2 + NADH + H+ (R08549, EC 1.2.1.105). Catalysed by dihydrolipoyl dehydrogenase: lpdA; multifunctional 2-oxoglutarate metabolism enzyme: K8F61_07675.
- alpha-D-Glucose 6-phosphate <=> beta-D-Fructose 6-phosphate (R02740, EC 5.3.1.9). Catalysed by glucose-6-phosphate isomerase: K8F61_03690.
- L-Serine => Ammonia + Pyruvate. L-Serine <=> Pyruvate + Ammonia (R00220, EC 4.3.1.17, 4.3.1.19). Catalysed by L-serine dehydratase: K8F61_10500; threonine dehydratase: ilvA (K8F61_00950).
- D-Gluconic acid => 6-Phospho-D-gluconate. ATP + D-Gluconic acid <=> ADP + 6-Phospho-D-gluconate (R01737, EC 2.7.1.12). Catalysed by gluconokinase: K8F61_12490.

Modules complete in this genome
- Serine biosynthesis, glycerate-3P => serine (M00020)
- Cysteine biosynthesis, serine => cysteine (M00021)
- Citrate cycle, first carbon oxidation, oxaloacetate => 2-oxoglutarate (M00010)
- Citrate cycle, second carbon oxidation, 2-oxoglutarate => oxaloacetate (M00011)
- Glyoxylate cycle (M00012)
- Glycolysis, core module involving three-carbon compounds (M00002)
- Pentose phosphate pathway (Pentose phosphate cycle) (M00004)
- PRPP biosynthesis, ribose-5P => PRPP (M00005)
- Pentose phosphate pathway, oxidative phase, glucose-6P => ribulose-5P (M00006)
- Glycolysis (Embden-Meyerhof pathway), glucose => pyruvate (M00001)
- Pentose phosphate pathway, non-oxidative phase, fructose-6P => ribose-5P (M00007)
- Citrate cycle (TCA cycle, Krebs cycle) (M00009)
- Glycine cleavage system (M00621)
- Phosphate acetyltransferase-acetate kinase pathway, acetyl-CoA => acetate (M00579)
- CAM (Crassulacean acid metabolism), dark (M00168)
- Pyruvate oxidation, pyruvate => acetyl-CoA (M00307)
- Methylcitrate cycle (M00982)
